# Pentose phosphate pathway - Acinetobacter sp. DUT-2
KEGG pathway acw00030
Organism: Acinetobacter sp. DUT-2 (Prokaryotes > Bacteria > other Gammaproteobacteria > Acinetobacter)
Genes are placed on KEGG's reference pathway by orthology. The organism may not use every step.
Only part of this genome's gene assignments is listed here.
Class: Metabolism > Carbohydrate metabolism

## Pentose phosphate pathway, non-oxidative phase, fructose-6P => ribose-5P (module M00007, complete in this genome)
Step 1: D-Fructose 6-phosphate + D-Glyceraldehyde 3-phosphate <=> D-Erythrose 4-phosphate + D-Xylulose 5-phosphate (R01067, EC 2.2.1.1). Catalysed by transketolase: A0J50_09790, A0J50_12595, A0J50_12600.
Step 2: D-Erythrose 4-phosphate + D-Fructose 6-phosphate <=> Sedoheptulose 7-phosphate + D-Glyceraldehyde 3-phosphate. Sedoheptulose 7-phosphate + D-Glyceraldehyde 3-phosphate <=> D-Erythrose 4-phosphate + D-Fructose 6-phosphate (R08575, EC 2.2.1.2). Catalysed by transaldolase: A0J50_06880.
Step 3: Sedoheptulose 7-phosphate + D-Glyceraldehyde 3-phosphate <=> D-Ribose 5-phosphate + D-Xylulose 5-phosphate (R01641, EC 2.2.1.1). Catalysed by transketolase: A0J50_09790, A0J50_12595, A0J50_12600.
Step 4: D-Xylulose 5-phosphate <=> D-Ribulose 5-phosphate. D-Ribulose 5-phosphate <=> D-Xylulose 5-phosphate (R01529, EC 5.1.3.1). Catalysed by ribulose-phosphate 3-epimerase: A0J50_14020.
Step 5: D-Ribulose 5-phosphate <=> D-Ribose 5-phosphate. D-Ribose 5-phosphate <=> D-Ribulose 5-phosphate (R01056, EC 5.3.1.6). Catalysed by ribose 5-phosphate isomerase A: A0J50_07625.

## Pentose phosphate pathway (Pentose phosphate cycle) (module M00004, partly present)
Step 1: beta-D-Glucose 6-phosphate => D-Glucono-1,5-lactone 6-phosphate. Reaction R02736 or R10907.
Step 2: D-Glucono-1,5-lactone 6-phosphate => 6-Phospho-D-gluconate. D-Glucono-1,5-lactone 6-phosphate + H2O <=> 6-Phospho-D-gluconate (R02035, EC 3.1.1.31). Catalysed by 6-phosphogluconolactonase: A0J50_06475.
Step 3: 6-Phospho-D-gluconate => D-Ribulose 5-phosphate. Reaction R01528 or R10221.
Step 4: D-Ribulose 5-phosphate <=> D-Xylulose 5-phosphate. Reaction R01529 (A0J50_14020), as in step 4 of module M00007.
Step 5: From the product of step 3: D-Ribulose 5-phosphate <=> D-Ribose 5-phosphate. Reaction R01056 (A0J50_07625), as in step 5 of module M00007.
Step 6: D-Ribose 5-phosphate + D-Xylulose 5-phosphate <=> Sedoheptulose 7-phosphate + D-Glyceraldehyde 3-phosphate. Reaction R01641 (A0J50_09790, A0J50_12595, A0J50_12600), as in step 3 of module M00007.
Step 7: Sedoheptulose 7-phosphate + D-Glyceraldehyde 3-phosphate <=> D-Erythrose 4-phosphate + D-Fructose 6-phosphate. Reaction R08575 (A0J50_06880), as in step 2 of module M00007.
Step 8: D-Erythrose 4-phosphate + D-Xylulose 5-phosphate <=> D-Fructose 6-phosphate + D-Glyceraldehyde 3-phosphate. Reaction R01067 (A0J50_09790, A0J50_12595, A0J50_12600), as in step 1 of module M00007.
Step 9: D-Fructose 6-phosphate <=> alpha-D-Glucose 6-phosphate. alpha-D-Glucose 6-phosphate <=> D-Fructose 6-phosphate (R13199, EC 5.3.1.9). Catalysed by glucose-6-phosphate isomerase: A0J50_17345.
Step 10: alpha-D-Glucose 6-phosphate <=> beta-D-Glucose 6-phosphate (R02739, EC 5.3.1.9). Catalysed by glucose-6-phosphate isomerase: A0J50_17345.

## Entner-Doudoroff pathway, glucose-6P => glyceraldehyde-3P + pyruvate (module M00008, partly present)
Step 1: beta-D-Glucose 6-phosphate => D-Glucono-1,5-lactone 6-phosphate. Reaction R02736.
Step 2: D-Glucono-1,5-lactone 6-phosphate => 6-Phospho-D-gluconate. Reaction R02035 (A0J50_06475), as in step 2 of module M00004.
Step 3: 6-Phospho-D-gluconate => 2-Dehydro-3-deoxy-6-phospho-D-gluconate. 6-Phospho-D-gluconate <=> 2-Dehydro-3-deoxy-6-phospho-D-gluconate + H2O (R02036, EC 4.2.1.12). Catalysed by phosphogluconate dehydratase: A0J50_15055.
Step 4: 2-Dehydro-3-deoxy-6-phospho-D-gluconate <=> D-Glyceraldehyde 3-phosphate + Pyruvate (R05605, EC 4.1.2.14). Catalysed by 2-dehydro-3-deoxyphosphogluconate aldolase / (4S)-4-hydroxy-2-oxoglutarate aldolase: A0J50_15050.

## Further reactions
* D-Fructose 1,6-bisphosphate <=> D-Glyceraldehyde 3-phosphate. D-Fructose 1,6-bisphosphate <=> Glycerone phosphate + D-Glyceraldehyde 3-phosphate (R01068, EC 4.1.2.13). Catalysed by fructose-bisphosphate aldolase, class II: A0J50_09660.
* D-Ribose 5-phosphate <=> 5-Phospho-alpha-D-ribose 1-diphosphate. ATP + D-Ribose 5-phosphate <=> AMP + 5-Phospho-alpha-D-ribose 1-diphosphate (R01049, EC 2.7.6.1). Catalysed by ribose-phosphate pyrophosphokinase: A0J50_08340, A0J50_13360.
* D-Glyceraldehyde 3-phosphate => 3-Phospho-D-glycerate. D-Glyceraldehyde 3-phosphate + NADP+ + H2O <=> 3-Phospho-D-glycerate + NADPH + H+ (R01058, EC 1.2.1.9). Catalysed by glyceraldehyde-3-phosphate dehydrogenase (NADP+): A0J50_15035.
* D-Fructose 1,6-bisphosphate => D-Fructose 6-phosphate. D-Fructose 1,6-bisphosphate + H2O <=> D-Fructose 6-phosphate + Orthophosphate (R00762, EC 3.1.3.11). Catalysed by fructose-1,6-bisphosphatase I: A0J50_04390.
* alpha-D-Glucose 6-phosphate <=> beta-D-Fructose 6-phosphate (R02740, EC 5.3.1.9). Catalysed by glucose-6-phosphate isomerase: A0J50_17345.
* D-Gluconic acid => 6-Phospho-D-gluconate. ATP + D-Gluconic acid <=> ADP + 6-Phospho-D-gluconate (R01737, EC 2.7.1.12). Catalysed by gluconokinase: A0J50_15040.
* D-Gluconic acid <=> 2-Keto-D-gluconic acid. D-Gluconic acid + NADP+ <=> 2-Keto-D-gluconic acid + NADPH + H+ (R01739, EC 1.1.1.215). Catalysed by glyoxylate/hydroxypyruvate/2-ketogluconate reductase: A0J50_05805.
* alpha-D-Ribose 1-phosphate <=> D-Ribose 5-phosphate (R01057, EC 5.4.2.2). Catalysed by phosphomannomutase / phosphoglucomutase: A0J50_13085.
* D-Glucose => D-Glucono-1,5-lactone. D-Glucose + Ubiquinone <=> D-Glucono-1,5-lactone + Ubiquinol (R06620, EC 1.1.5.2). Catalysed by quinoprotein glucose dehydrogenase: A0J50_02980, A0J50_07425.

## Modules complete in this genome
* PRPP biosynthesis, ribose-5P => PRPP (M00005)
* Pentose phosphate pathway, non-oxidative phase, fructose-6P => ribose-5P (M00007)
